A KEGG organism pathway
Organism: Helicobacter pylori oki828 (Prokaryotes > Bacteria > Campylobacterota > Helicobacter)
Projected from a reference pathway through KEGG orthologs, so not all of it need apply to this organism.

## Reaction sequence 1 (genes listed for only part of it)
1. GTP => 2,5-Diamino-6-(5-phospho-D-ribosylamino)pyrimidin-4(3H)-one. GTP + 4 H2O <=> Formate + 2,5-Diamino-6-(5-phospho-D-ribosylamino)pyrimidin-4(3H)-one + 2 Orthophosphate (R00425, EC 3.5.4.25). Catalysed by GTP cyclohydrolase II: HPOKI828_04065; 3,4-dihydroxy 2-butanone 4-phosphate synthase / GTP cyclohydrolase II: HPOKI828_04075.
2. 2,5-Diamino-6-(5-phospho-D-ribosylamino)pyrimidin-4(3H)-one => 5-Amino-6-(5'-phosphoribosylamino)uracil. 2,5-Diamino-6-(5-phospho-D-ribosylamino)pyrimidin-4(3H)-one + H2O <=> 5-Amino-6-(5'-phosphoribosylamino)uracil + Ammonia (R03459, EC 3.5.4.26). Catalysed by diaminohydroxyphosphoribosylaminopyrimidine deaminase / 5-amino-6-(5-phosphoribosylamino)uracil reductase: HPOKI828_07550.
3. 5-Amino-6-(5'-phosphoribosylamino)uracil => 5-Amino-6-(5'-phospho-D-ribitylamino)uracil. 5-Amino-6-(5'-phospho-D-ribitylamino)uracil + NADP+ <=> 5-Amino-6-(5'-phosphoribosylamino)uracil + NADPH + H+ (R03458, EC 1.1.1.193). Catalysed by diaminohydroxyphosphoribosylaminopyrimidine deaminase / 5-amino-6-(5-phosphoribosylamino)uracil reductase: HPOKI828_07550.
4. 5-Amino-6-(5'-phospho-D-ribitylamino)uracil => 5-Amino-6-(1-D-ribitylamino)uracil. Reaction R07280. No gene is listed for this step.
5. New starting compound: D-Ribulose 5-phosphate => L-3,4-Dihydroxybutan-2-one 4-phosphate. D-Ribulose 5-phosphate <=> L-3,4-Dihydroxybutan-2-one 4-phosphate + Formate (R07281, EC 4.1.99.12). Catalysed by 3,4-dihydroxy 2-butanone 4-phosphate synthase / GTP cyclohydrolase II: HPOKI828_04075.
6. 5-Amino-6-(1-D-ribitylamino)uracil + L-3,4-Dihydroxybutan-2-one 4-phosphate => 6,7-Dimethyl-8-(D-ribityl)lumazine. 5-Amino-6-(1-D-ribitylamino)uracil + L-3,4-Dihydroxybutan-2-one 4-phosphate <=> 6,7-Dimethyl-8-(D-ribityl)lumazine + 2 H2O + Orthophosphate (R04457, EC 2.5.1.78). Catalysed by 6,7-dimethyl-8-ribityllumazine synthase: ribH (HPOKI828_08060).
7. 6,7-Dimethyl-8-(D-ribityl)lumazine => Riboflavin. 2 6,7-Dimethyl-8-(D-ribityl)lumazine <=> Riboflavin + 5-Amino-6-(1-D-ribitylamino)uracil (R00066, EC 2.5.1.9). Catalysed by riboflavin synthase: HPOKI828_00080.
8. Riboflavin => FMN. ATP + Riboflavin <=> ADP + FMN (R00549, EC 2.7.1.26). Catalysed by riboflavin kinase / FMN adenylyltransferase: HPOKI828_01895.
9. FMN => FAD. ATP + FMN <=> Diphosphate + FAD (R00161, EC 2.7.7.2). Catalysed by riboflavin kinase / FMN adenylyltransferase: HPOKI828_01895.

## Further reactions
* Dimethylallyl phosphate + Reduced FMN => Prenylated FMNH2. Dimethylallyl phosphate + Reduced FMN <=> Prenylated FMNH2 + Orthophosphate (R11225, EC 2.5.1.129). Catalysed by flavin prenyltransferase: HPOKI828_07395.
* Prenol => Dimethylallyl phosphate. Prenol + ATP <=> Dimethylallyl phosphate + ADP (R12897, EC 2.7.1.-). Catalysed by hydroxyethylthiazole kinase: HPOKI828_04310.

Name of this pathway: Riboflavin metabolism - Helicobacter pylori oki828
KEGG pathway hpyh00740
Class: Metabolism > Metabolism of cofactors and vitamins
